One subsystem of SRR9206344.asm1 (Gibbons-Lab/2021_microbiome_course_data), a genome-scale metabolic model of an organism or community that the file does not name: 16 reactions and 7 genes.
The model file names no subsystems; reactions are grouped by the subsystem or pathway that their identifiers have in BiGG, VMH, KEGG or MetaCyc, so a group may be only a fragment of its pathway.

1. Ampicilin  transport out via proton antiport TtgABC system  cytoplasmexternal
   Ampicillin [cytosol] + H+ [periplasm] -> Ampicillin [extracellular space] + H+ [cytosol]
   Genes: k141_45_28 or (k141_31_45 and k141_33_71 and k141_42_120)

2. Ampicilin  transport out via proton antiport TtgABC system  periplasmexternal
   Ampicillin [periplasm] + H+ [periplasm] -> Ampicillin [extracellular space] + H+ [cytosol]
   Genes: k141_45_28 or (k141_31_45 and k141_33_71 and k141_42_120)

3. Chloramphenicol extrusion
   Chloramphenicol [cytosol] + H+ [periplasm] -> Chloramphenicol [extracellular space] + H+ [cytosol]
   Genes: k141_45_28 or (k141_31_45 and k141_33_71 and k141_42_120)

4. Chloramphenicol extrusion via ABC system
   ATP [cytosol] + Chloramphenicol [cytosol] + H2O [cytosol] -> ADP [cytosol] + Chloramphenicol [extracellular space] + H+ [cytosol] + Phosphate [cytosol]
   Genes: k141_29_76

5. Formaldehyde extrusion pump
   Formaldehyde [cytosol] + H+ [periplasm] -> Formaldehyde [extracellular space] + H+ [cytosol]
   Genes: k141_31_47 and k141_33_71

6. Formaldehyde extrusion  pp
   Formaldehyde [cytosol] + H+ [periplasm] -> Formaldehyde [periplasm] + H+ [cytosol]
   Genes: k141_63_169

7. Indole transport out via proton antiport  cytosolexternal
   H+ [periplasm] + Indole [cytosol] -> H+ [cytosol] + Indole [extracellular space]
   Genes: k141_45_28 or (k141_31_45 and k141_33_71 and k141_42_120)

8. Indole transport out via proton antiport  periplasmexternal
   H+ [periplasm] + Indole [periplasm] -> H+ [cytosol] + Indole [extracellular space]
   Genes: k141_45_28 or (k141_31_45 and k141_33_71 and k141_42_120)

9. M xylene  transport out via proton antiport  cytosolexternal
   H+ [periplasm] + M-Xylene [cytosol] -> H+ [cytosol] + M-Xylene [extracellular space]
   Genes: k141_45_28 or (k141_31_45 and k141_33_71 and k141_42_120)

10. M xylene transport out via proton antiport  periplasmexternal
   H+ [periplasm] + M-Xylene [periplasm] -> H+ [cytosol] + M-Xylene [extracellular space]
   Genes: k141_45_28 or (k141_31_45 and k141_33_71 and k141_42_120)

11. Phenylethanol extrusiont via ABC system
   ATP [cytosol] + H2O [cytosol] + Phenylethyl alcohol [cytosol] -> ADP [cytosol] + H+ [cytosol] + Phenylethyl alcohol [extracellular space] + Phosphate [cytosol]
   Genes: k141_29_76

12. P xylene  transport out via proton antiport  cytosolexternal
   H+ [periplasm] + P-methyltoluene [cytosol] -> H+ [cytosol] + P-methyltoluene [extracellular space]
   Genes: k141_45_28 or (k141_31_45 and k141_33_71 and k141_42_120)

13. P xylene transport out via proton antiport  periplasmexternal
   H+ [periplasm] + P-methyltoluene [periplasm] -> H+ [cytosol] + P-methyltoluene [extracellular space]
   Genes: k141_45_28 or (k141_31_45 and k141_33_71 and k141_42_120)

14. Toluene  transport out via proton antiport  cytosolexternal
   H+ [periplasm] + Toluene [cytosol] -> H+ [cytosol] + Toluene [extracellular space]
   Genes: k141_45_28 or (k141_31_45 and k141_33_71 and k141_42_120)

15. Toluene transport out via proton antiport  periplasmexternal
   H+ [periplasm] + Toluene [periplasm] -> H+ [cytosol] + Toluene [extracellular space]
   Genes: k141_45_28 or (k141_31_45 and k141_33_71 and k141_42_120)

16. Tetracycline transport via TtgABC  system
   H+ [periplasm] + Tetracycline [cytosol] -> H+ [cytosol] + Tetracycline [extracellular space]
   Genes: k141_45_28 or (k141_31_45 and k141_33_71 and k141_42_120)

Subsystem: Transport, solvent extrusion